One subsystem of SRR9220335.asm1 (Gibbons-Lab/2021_microbiome_course_data), a genome-scale metabolic model of an organism or community that the file does not name: 5 reactions and 9 genes.
The model file names no subsystems; reactions are grouped by the subsystem or pathway that their identifiers have in BiGG, VMH, KEGG or MetaCyc, so a group may be only a fragment of its pathway.

1. Aldehyde dehydrogenase  formaldehyde  NAD, EC 1.2.1.46
   Formaldehyde + H2O + Nicotinamide adenine dinucleotide → Formate + 2 H+ + Nicotinamide adenine dinucleotide - reduced  (cytosol)
   Genes: k141_169_188 or k141_257_24 or k141_257_7
   Rhea 16425, 16426; KEGG R00604; MetaNetX MNXR95732

2. CYTBD2
   2 H+ [cytosol] + Menaquinol 8 [cytosol] + 0.5 O2 [cytosol] → H2O [cytosol] + 2 H+ [extracellular space] + Menaquinone 8 [cytosol]
   Genes: k141_116_29 and k141_130_21 and k141_89_22
   MetaNetX MNXR97032

3. Formyl coa hydrolase, EC 3.1.2.10
   Formyl-CoA(4-) + H2O → Coenzyme A + Formate + H+  (cytosol)
   Genes: k141_66_40
   Rhea 19741, 19742; KEGG R00521; MetaNetX MNXR99473

4. CMCBTFL
   Carboxymycobactin T (R=8 carbon, final carbon is carboxyl group) [cytosol] + Iron (Fe3+) [extracellular space] → Iron(III) chelated carboxymycobactin T (R=8 carbon, final carbon is carboxyl group) [cytosol]
   Genes: k141_90_8 and k141_90_9
   MetaNetX MNXR96798

5. CMCBTFU
   Iron(III) chelated carboxymycobactin T (R=8 carbon, final carbon is carboxyl group) → Carboxymycobactin T (R=8 carbon, final carbon is carboxyl group) + Iron (Fe3+) + H+  (cytosol)
   Genes: k141_90_8 and k141_90_9
   MetaNetX MNXR96799

Genes: k141_169_188, k141_257_24, k141_257_7, k141_90_8, k141_90_9, k141_116_29, k141_130_21, k141_89_22, k141_66_40

Subsystem: Redox Metabolism